One subsystem of Path2Models BMID000000142579, a genome-scale metabolic model of Taylorella asinigenitalis 14/45: 4 reactions and 2 genes.
The model assigns no subsystems; reactions are grouped by the KEGG pathway of their KEGG reaction, so a group may be only a fragment of its pathway. Arrows are two-way because the pipeline did not curate directions.

1. protein N6-(octanoyl)lysine:sulfur sulfurtransferase, EC 2.8.1.8
   2 5'-deoxyadenosine + 2 L-methionine zwitterion + a [lipoyl-carrier protein] N6-lipoyl-L-lysine <=> 2 S-adenosyl-L-methionine + Protein N6-(octanoyl)lysine + 2 a sulfur acceptor  (intracellular)
   Genes: KUM_0968

2. octanoyl-[acp]:protein N6-octanoyltransferase, EC 2.3.1.181
   apoprotein + octanoyl-[acyl-carrier protein] <=> Protein N6-(octanoyl)lysine + holo-[acyl-carrier protein]  (intracellular)
   Genes: KUM_0965

3. lipoyl-[acp]:protein N6-lipoyltransferase, EC 2.3.1.181
   holo-[acyl-carrier protein] + a [lipoyl-carrier protein] N6-lipoyl-L-lysine <=> Lipoyl-[acp] + apoprotein  (intracellular)
   Genes: KUM_0965

4. octanoyl-[acp]:sulfur sulfurtransferase, EC 2.8.1.8
   2 5'-deoxyadenosine + 2 L-methionine zwitterion + Lipoyl-[acp] <=> 2 S-adenosyl-L-methionine + 2 a sulfur acceptor + octanoyl-[acyl-carrier protein]  (intracellular)
   Genes: KUM_0968

Genes: KUM_0968, KUM_0965

Subsystem: Lipoic acid metabolism